One subsystem of SRR9274784.asm1 (Gibbons-Lab/2021_microbiome_course_data), a genome-scale metabolic model of an organism or community that the file does not name: 4 reactions and 1 gene.
The model file names no subsystems; reactions are grouped by the subsystem or pathway that their identifiers have in BiGG, VMH, KEGG or MetaCyc, so a group may be only a fragment of its pathway.

1. Hydroxymethylglutaryl CoA reductase, EC 1.1.1.34
   CoA + R Mevalonate + 2 NADP+ ⇌ 2 H+ + Hydroxymethylglutaryl CoA + 2 NADPH  (cytosol)

2. Mevalonate kinase  atp, EC 2.7.1.36
   ATP + R Mevalonate → R 5 Phosphomevalonate + ADP + H+  (cytosol)
   Genes: k141_699_19

3. Phosphomevalonate kinase, EC 2.7.4.2
   R 5 Phosphomevalonate + ATP → R 5 Diphosphomevalonate + ADP  (cytosol)

4. Diphosphomevalonate decarboxylase, EC 4.1.1.33
   R 5 Diphosphomevalonate + ATP → ADP + CO2 + Isopentenyl diphosphate + Phosphate  (cytosol)

Subsystem: Sterol Biosynthesis